Fatty acid biosynthesis in Intestinimonas butyriciproducens
Subsystem of KBase model GCF_001454945.1, a genome-scale metabolic model of Intestinimonas butyriciproducens. It holds 20 reactions and 12 genes.
The model file names no subsystems; reactions are grouped by the subsystem or pathway that their identifiers have in BiGG, VMH, KEGG or MetaCyc, so a group may be only a fragment of its pathway.

reaction | equation | compartment | EC | gene rule | PMID
biotin-carboxyl-carrier-protein:carbon-dioxide ligase (ADP-forming) | ATP + H2CO3 + Holo-[carboxylase] <=> ADP + Phosphate + H+ + Carboxybiotin-carboxyl-carrier protein | cytosol | 6.3.4.14 | IB211_RS10970 and IB211_RS01925 | -
[Acyl-carrier-protein] acetyltransferase | CoA + H+ + hexadecanoyl-acp <=> Palmitoyl-CoA + ACP | cytosol | - | IB211_RS10945 | -
Malonyl-CoA:[acyl-carrier-protein] S-malonyltransferase | H+ + Malonyl-CoA + ACP <=> CoA + Malonyl-acyl-carrierprotein- | cytosol | 2.3.1.39, 2.3.1.85, 2.3.1.86 | IB211_RS10945 | -
butyryl-[acyl-carrier protein]:malonyl-[acyl-carrier-protein] C-acyltransferase (decarboxylating) | Butyryl-ACP + Malonyl-acyl-carrierprotein- => CO2 + 3-Oxohexanoyl-[acp] + ACP | cytosol | 2.3.1.179, 2.3.1.180, 2.3.1.41 | IB211_RS10955 and IB211_RS10935 | -
(3R)-3-Hydroxyhexanoyl-[acyl-carrier-protein]:NADP+ oxidoreductase | NADP + D-3-Hydroxyhexanoyl-[acp] <=> NADPH + 3-Oxohexanoyl-[acp] | cytosol | 1.1.1.100, 2.3.1.85, 2.3.1.86 | IB211_RS02090 and IB211_RS06755 and IB211_RS11780 and IB211_RS01310 and IB211_RS10940 | -
acetyl-CoA:[acyl-carrier-protein] S-acetyltransferase | Acetyl-CoA + ACP <=> CoA + Acetyl-ACP | cytosol | 2.3.1.179, 2.3.1.180, 2.3.1.38 | IB211_RS10955 and IB211_RS10935 | -
Acyl-[acyl-carrier-protein]:malonyl-[acyl-carrier-protein] C-acyltransferase (decarboxylating) | Malonyl-acyl-carrierprotein- + Acetyl-ACP => CO2 + Acetoacetyl-ACP + ACP | cytosol | 2.3.1.179, 2.3.1.180, 2.3.1.41 | IB211_RS10955 and IB211_RS10935 | -
(3R)-3-Hydroxybutanoyl-[acyl-carrier protein]:NADP+ oxidoreductase | NADP + (R)-3-Hydroxybutanoyl-[acyl-carrier protein] <=> NADPH + Acetoacetyl-ACP | cytosol | 1.1.1.100, 2.3.1.85, 2.3.1.86 | IB211_RS02090 and IB211_RS06755 and IB211_RS11780 and IB211_RS01310 and IB211_RS10940 | -
hexanoyl-[acyl-carrier protein]:malonyl-[acyl-carrier-protein] C-acyltransferase (decarboxylating) | H+ + Hexanoyl-ACP + Malonyl-acyl-carrierprotein- => CO2 + 3-oxooctanoyl-acp + ACP | cytosol | 2.3.1.179, 2.3.1.180, 2.3.1.41 | IB211_RS10955 and IB211_RS10935 | -
(3R)-3-Hydroxyoctanoyl-[acyl-carrier-protein]:NADP+ oxidoreductase | NADP + (R)-3-Hydroxyoctanoyl-[acyl-carrier protein] <=> NADPH + H+ + 3-oxooctanoyl-acp | cytosol | 1.1.1.100, 2.3.1.85, 2.3.1.86 | IB211_RS02090 and IB211_RS06755 and IB211_RS11780 and IB211_RS01310 and IB211_RS10940 | -
Decanoyl-[acyl-carrier protein]:malonyl-[acyl-carrier-protein] C-acyltransferase (decarboxylating) | Decanoyl-ACP + Malonyl-acyl-carrierprotein- => CO2 + 3-oxododecanoyl-acp + ACP | cytosol | 2.3.1.179, 2.3.1.180, 2.3.1.41 | IB211_RS10955 and IB211_RS10935 | -
(3R)-3-Hydroxydodecanoyl-[acyl-carrier-protein]:NADP+ oxidoreductase | NADP + D-3-Hydroxydodecanoyl-[acp] <=> NADPH + 3-oxododecanoyl-acp | cytosol | 1.1.1.100, 2.3.1.85, 2.3.1.86 | IB211_RS02090 and IB211_RS06755 and IB211_RS11780 and IB211_RS01310 and IB211_RS10940 | -
dodecanoyl-[acyl-carrier-protein]:malonyl-[acyl-carrier-protein] C-acyltransferase (decarboxylating) | Dodecanoyl-ACP + Malonyl-acyl-carrierprotein- => CO2 + 3-oxotetradecanoyl-acp + ACP | cytosol | 2.3.1.179, 2.3.1.180, 2.3.1.41 | IB211_RS10955 and IB211_RS10935 | -
(3R)-3-Hydroxytetradecanoyl-[acyl-carrier-protein]:NADP+ oxidoreductase | NADP + HMA <=> NADPH + 3-oxotetradecanoyl-acp | cytosol | 1.1.1.100, 2.3.1.85, 2.3.1.86 | IB211_RS02090 and IB211_RS06755 and IB211_RS11780 and IB211_RS01310 and IB211_RS10940 | -
Tetradecanoyl-[acyl-carrier protein]:malonyl-[acyl-carrier-protein] C-acyltransferase (decarboxylating) | Myristoyl-ACP + Malonyl-acyl-carrierprotein- => CO2 + 3-oxohexadecanoyl-acp + ACP | cytosol | 2.3.1.179, 2.3.1.180, 2.3.1.41 | IB211_RS10955 and IB211_RS10935 | -
(3R)-3-Hydroxypalmitoyl-[acyl-carrier-protein]:NADP+ oxidoreductase | NADP + R-3-hydroxypalmitoyl-acyl-carrierprotein- <=> NADPH + 3-oxohexadecanoyl-acp | cytosol | 1.1.1.100, 2.3.1.85, 2.3.1.86 | IB211_RS02090 and IB211_RS06755 and IB211_RS11780 and IB211_RS01310 and IB211_RS10940 | -
Octanoyl-[acyl-carrier protein]:malonyl-[acyl-carrier-protein] C-acyltransferase (decarboxylating) | Octanoyl-ACP + Malonyl-acyl-carrierprotein- => CO2 + 3-oxodecanoyl-acp + ACP | cytosol | 2.3.1.179, 2.3.1.180, 2.3.1.41 | IB211_RS10955 and IB211_RS10935 | -
(3R)-3-Hydroxydecanoyl-[acyl-carrier-protein]:NADP+ oxidoreductase | NADP + (R)-3-Hydroxydecanoyl-[acyl-carrier protein] <=> NADPH + H+ + 3-oxodecanoyl-acp | cytosol | 1.1.1.100, 2.3.1.85, 2.3.1.86 | IB211_RS02090 and IB211_RS06755 and IB211_RS11780 and IB211_RS01310 and IB211_RS10940 | -
fatty-acid--CoA ligase (hexadecenoate), peroxisomal | ATP + CoA + hexadecenoate => PPi + AMP + Hexadecenoyl-CoA | cytosol | - | IB211_RS00500 and IB211_RS04225 | -
Palmitate:CoA ligase (AMP-forming) | ATP + CoA + Palmitate => PPi + AMP + H+ + Palmitoyl-CoA | cytosol | 6.2.1.3 | IB211_RS00500 and IB211_RS04225 | -